1383068.3 (emmamglass/Bacterial_Pathogens_GENRE_Database): Tryptophan metabolism
Organism: Campylobacter jejuni subsp. jejuni 00-2544
4 reactions and 6 genes.
The model file names no subsystems; reactions are grouped by the subsystem or pathway that their identifiers have in BiGG, VMH, KEGG or MetaCyc, so a group may be only a fragment of its pathway.
Identifiers like vei:Veis_0353 are KEGG genes, often of other species, which seem to stand in for this genome's matching genes.

1. Indole Acetamide Hydrolase (rxn38702_c), EC 3.5.1.4
   Indole-3-acetamide + H2O → Indoleacetate + NH3  (cytosol)
   Genes: vei:Veis_0353 or lagg:B0E33_10030

2. 3-Indoleacetonitrile aminohydrolase (rxn38356_c), EC 3.5.5.1
   3-Indoleacetonitrile + 2 H2O ⇌ NH3 + Indoleacetate  (cytosol)
   Genes: cji:CJSA_0999

3. 2-Aminomuconate Aminohydrolase (rxn02743_c), EC 3.5.99.5
   o-Aminomuconate + H2O → 4-Oxalocrotonate + NH3  (cytosol)
   Genes: plk:CIK06_22400 or ruf:TH63_01400

4. Hydorogen-peroxide:hydrogen-peroxide oxidoreductase (rxn11962_c), EC 1.11.1.21, 1.11.1.6
   2 3-Hydroxyanthranilate + 4 O2 → 2 O2- + Cinnavalininate + 2 H2O2 + 2 H+  (cytosol)
   Genes: cje:Cj1385